Cardiolipin Biosynthesis CL(18:2(9Z,12Z)/18:3(6Z,9Z,12Z)/20:3(8Z,11Z,14Z)/20:4(8Z,11Z,14Z,17Z)) (SMP0085325, PW086343)

Organism: Caenorhabditis elegans
Category: Metabolic

Summary
Cardiolipin (CL) is an important component of the inner mitochondrial membrane where it constitutes about 20% of the total lipid composition. It is essential for the optimal function of numerous enzymes that are involved in mitochondrial energy metabolism (Wikipedia). Cardiolipin biosynthesis occurs mainly in the mitochondria, but there also exists an alternative synthesis route for CDP-diacylglycerol that takes place in the endoplasmic reticulum. This second route may supplement this pathway. All membrane-localized enzymes are coloured dark green in the image. First, dihydroxyacetone phosphate (or glycerone phosphate) from glycolysis is used by the cytosolic enzyme glycerol-3-phosphate dehydrogenase [NAD(+)] to synthesize sn-glycerol 3-phosphate. Second, the mitochondrial outer membrane enzyme glycerol-3-phosphate acyltransferase esterifies an acyl-group to the sn-1 position of sn-glycerol 3-phosphate to form 1-acyl-sn-glycerol 3-phosphate (lysophosphatidic acid or LPA). Third, the enzyme 1-acyl-sn-glycerol-3-phosphate acyltransferase converts LPA into phosphatidic acid (PA or 1,2-diacyl-sn-glycerol 3-phosphate) by esterifying an acyl-group to the sn-2 position of the glycerol backbone. PA is then transferred to the inner mitochondrial membrane to continue cardiolipin synthesis. Fourth, magnesium-dependent phosphatidate cytidylyltransferase catalyzes the conversion of PA into CDP-diacylglycerol. Fifth, CDP-diacylglycerol--glycerol-3-phosphate 3-phosphatidyltransferase synthesizes phosphatidylglycerophosphate (PGP). Sixth, phosphatidylglycerophosphatase and protein-tyrosine phosphatase dephosphorylates PGP to form phosphatidylglycerol (PG). Last, cardiolipin synthase catalyzes the synthesis of cardiolipin by transferring a phosphatidyl group from a second CDP-diacylglycerol to PG.

Reactions
1. NADH + Dihydroxyacetone phosphate + Hydrogen Ion => NAD + Glycerol 3-phosphate; catalyst: Glycerol-3-phosphate dehydrogenase [NAD(+)], cytoplasmic (gpdh-2)
2. Linoleoyl-CoA + Glycerol 3-phosphate => Coenzyme A + LPA(18:2(9Z,12Z)/0:0); catalyst: Probable glycerol-3-phosphate acyltransferase, mitochondrial (acl-6)
3. LPA(18:2(9Z,12Z)/0:0) + gamma-Linolenoyl-CoA => Coenzyme A + PA(18:2(9Z,12Z)/18:3(6Z,9Z,12Z)); catalyst: Putative 1-acyl-sn-glycerol-3-phosphate acyltransferase acl-1 (acl-1)
4. Transport: PA(18:2(9Z,12Z)/18:3(6Z,9Z,12Z)) [Mitochondrial Outer Membrane] => PA(18:2(9Z,12Z)/18:3(6Z,9Z,12Z)) [Mitochondrial Inner Membrane]
5. PA(18:2(9Z,12Z)/18:3(6Z,9Z,12Z)) + Cytidine triphosphate => CDP-DG(18:2(9Z,12Z)/18:3(6Z,9Z,12Z)) + Pyrophosphate; catalyst: Phosphatidate cytidylyltransferase (cdgs-1); EC 2.7.7.41
6. CDP-DG(18:2(9Z,12Z)/18:3(6Z,9Z,12Z)) + Glycerol 3-phosphate => Cytidine monophosphate + PGP(18:2(9Z,12Z)/18:3(6Z,9Z,12Z)); catalyst: CDP-diacylglycerol--glycerol-3-phosphate 3-phosphatidyltransferase (pgs-1); EC 2.7.8.5
7. Water + PGP(18:2(9Z,12Z)/18:3(6Z,9Z,12Z)) => Phosphate + PG(18:2(9Z,12Z)/18:3(6Z,9Z,12Z)); catalyst: Uncharacterized protein (F13D11.3)
8. CDP-DG(20:3(8Z,11Z,14Z)/20:4(8Z,11Z,14Z,17Z)) + PG(18:2(9Z,12Z)/18:3(6Z,9Z,12Z)) => Cytidine monophosphate + CL(18:2(9Z,12Z)/18:3(6Z,9Z,12Z)/20:3(8Z,11Z,14Z)/20:4(8Z,11Z,14Z,17Z)); catalyst: Probable cardiolipin synthase (CMP-forming) (crls-1)

Linked pathways
Glycolysis via Dihydroxyacetone phosphate

Proteins
Probable glycerol-3-phosphate dehydrogenase 2 (gpdh-2, P34517); Probable cardiolipin synthase (CMP-forming) (crls-1, O01916); Uncharacterized protein (F13D11.3, Q19388); CDP-diacylglycerol--glycerol-3-phosphate 3-phosphatidyltransferase (pgs-1, Q9BL79); Phosphatidate cytidylyltransferase (cdgs-1, P53439); Putative 1-acyl-sn-glycerol-3-phosphate acyltransferase acl-1 (acl-1, Q93841); Probable glycerol-3-phosphate acyltransferase, mitochondrial (acl-6, Q22949)

Metabolites
CDP-DG(18:2(9Z,12Z)/18:3(6Z,9Z,12Z)); CDP-DG(20:3(8Z,11Z,14Z)/20:4(8Z,11Z,14Z,17Z)); CL(18:2(9Z,12Z)/18:3(6Z,9Z,12Z)/20:3(8Z,11Z,14Z)/20:4(8Z,11Z,14Z,17Z)); Coenzyme A; Cytidine monophosphate; Cytidine triphosphate; Dihydroxyacetone phosphate; Glycerol 3-phosphate; Hydrogen Ion; LPA(18:2(9Z,12Z)/0:0); Linoleoyl-CoA; NAD; NADH; PA(18:2(9Z,12Z)/18:3(6Z,9Z,12Z)); PG(18:2(9Z,12Z)/18:3(6Z,9Z,12Z)); PGP(18:2(9Z,12Z)/18:3(6Z,9Z,12Z)); Phosphate; Pyrophosphate; Water; gamma-Linolenoyl-CoA